Inositol phosphate metabolism in Hydrogenobacter thermophilus (strain DSM 6534 / IAM 12695 / TK-6)
Subsystem of Path2Models BMID000000142515, a genome-scale metabolic model of Hydrogenobacter thermophilus (strain DSM 6534 / IAM 12695 / TK-6). It holds 5 reactions and 6 genes.
The model assigns no subsystems; reactions are grouped by the KEGG pathway of their KEGG reaction, so a group may be only a fragment of its pathway. Arrows are two-way because the pipeline did not curate directions.

- glycerone phosphate <-> D-glyceraldehyde 3-phosphate in the intracellular. D-glyceraldehyde-3-phosphate aldose-ketose-isomerase (EC 5.3.1.1), encoded by Hydth_0610 or MetaCyc_GC72_2097_MONOMER. KEGG R01015.
- beta-D-glucose 6-phosphate(2-) <-> 1D-myo-inositol 3-phosphate(2-) in the intracellular. 1D-myo-inositol-3-phosphate lyase (isomerizing) (EC 5.5.1.4), encoded by Hydth_1521 or MetaCyc_GC72_1107_MONOMER. KEGG R07324.
- H2O + 1D-myo-inositol 3-phosphate(2-) <-> myo-inositol + phosphate in the intracellular. 1D-myo-Inositol 3-phosphate phosphohydrolase (EC 3.1.3.25), encoded by Hydth_1485 or MetaCyc_GC72_1087_MONOMER. KEGG R01187.
- H2O + 1D-myo-inositol 4-phosphate(2-) <-> myo-inositol + phosphate in the intracellular. 1D-myo-Inositol 4-phosphate phosphohydrolase (EC 3.1.3.25), encoded by Hydth_1485. KEGG R01186.
- H2O + 1D-myo-inositol 1-phosphate(2-) <-> myo-inositol + phosphate in the intracellular. 1D-myo-Inositol 1-phosphate phosphohydrolase (EC 3.1.3.25), encoded by Hydth_1485. KEGG R01185.